Valine, leucine and isoleucine degradation in Achromobacter xylosoxidans
Subsystem of Achromobacter xylosoxidans GCA_034424925.1 (cristalzucsd/Achromobacter_xylosoxidans), a genome-scale metabolic model of Achromobacter xylosoxidans. It holds 3 reactions and 7 genes.
The model file names no subsystems; reactions are grouped by the subsystem or pathway that their identifiers have in BiGG, VMH, KEGG or MetaCyc, so a group may be only a fragment of its pathway.

1. 2-oxoisovalerate dehydrogenase (acylating; 4-methyl-2-oxopentaoate), EC 1.2.1, 1.2.1.25
   NAD+ + 4-Methyl-2-oxopentanoate + CoA <-> NADH + CO2 + Isovaleryl-CoA  (cytoplasm)
   Genes: G_MDZ5615861__46__1 [MDZ5615861.1] and G_MDZ5615859__46__1 [MDZ5615859.1] and G_MDZ5615862__46__1 [MDZ5615862.1] and G_MDZ5615861__46__1 [MDZ5615861.1]

2. Methylcrotonoyl-CoA carboxylase, EC 6.4.1.4
   ATP + Bicarbonate + 3-Methylbut-2-enoyl-CoA -> H+ + ADP + Phosphate + 3-Methylglutaconyl-CoA  (cytoplasm)
   Genes: G_MDZ5617015__46__1 [MDZ5617015.1] and G_MDZ5617016__46__1 [MDZ5617016.1]

3. Methylglutaconyl-CoA hydratase, EC 4.2.1.18
   H2O + 3-Methylglutaconyl-CoA <-> Hydroxymethylglutaryl CoA  (cytoplasm)
   Genes: G_MDZ5616011__46__1 [MDZ5616011.1] or G_MDZ5613391__46__1 [MDZ5613391.1]

Genes: G_MDZ5615861__46__1, G_MDZ5615859__46__1, G_MDZ5615862__46__1, G_MDZ5617015__46__1, G_MDZ5617016__46__1, G_MDZ5616011__46__1, G_MDZ5613391__46__1